modelSCE_PHO (edkerk/pcSecYeastSpecies): Reactions with no subsystem (part 117 of 121)
Organism: Saccharomyces cerevisiae S288C
21266 reactions and 874 genes.

21038. r_YGR128C_peptide_translation
   2858 H2O + 1429 ATP + 1429 GTP + 24 Ala-tRNA(Ala) + 16 Arg-tRNA(Arg) + 51 Asn-tRNA(Asn) + 51 Asp-tRNA(Asp) + 11 Cys-tRNA(Cys) + 30 Gln-tRNA(Gln) + 41 Glu-tRNA(Glu) + 32 Gly-tRNA(Gly) + 10 His-tRNA(His) + 58 Ile-tRNA(Ile) + 90 Leu-tRNA(Leu) + 53 Lys-tRNA(Lys) + 7 Met-tRNA(Met) + 39 Phe-tRNA(Phe) + 27 Pro-tRNA(Pro) + 69 Ser-tRNA(Ser) + 49 Thr-tRNA(Thr) + 3 Trp-tRNA(Trp) + 21 Tyr-tRNA(Tyr) + 32 Val-tRNA(Val) => 2858 H+ + 2858 phosphate + 1429 ADP + 1429 GDP + 24 tRNA(Ala) + 16 tRNA(Arg) + 51 tRNA(Asn) + 51 tRNA(Asp) + 11 tRNA(Cys) + 30 tRNA(Gln) + 41 tRNA(Glu) + 32 tRNA(Gly) + 10 tRNA(His) + 58 tRNA(Ile) + 90 tRNA(Leu) + 53 tRNA(Lys) + 7 tRNA(Met) + 39 tRNA(Phe) + 27 tRNA(Pro) + 69 tRNA(Ser) + 49 tRNA(Thr) + 3 tRNA(Trp) + 21 tRNA(Tyr) + 32 tRNA(Val) + YGR128C_peptide  (cytoplasm)

21039. r_YGR135W_peptide_translation
   1038 H2O + 519 ATP + 519 GTP + 24 Ala-tRNA(Ala) + 12 Arg-tRNA(Arg) + 8 Asn-tRNA(Asn) + 22 Asp-tRNA(Asp) + 10 Gln-tRNA(Gln) + 17 Glu-tRNA(Glu) + 18 Gly-tRNA(Gly) + 3 His-tRNA(His) + 20 Ile-tRNA(Ile) + 22 Leu-tRNA(Leu) + 19 Lys-tRNA(Lys) + 6 Met-tRNA(Met) + 5 Phe-tRNA(Phe) + 5 Pro-tRNA(Pro) + 17 Ser-tRNA(Ser) + 22 Thr-tRNA(Thr) + Trp-tRNA(Trp) + 16 Tyr-tRNA(Tyr) + 12 Val-tRNA(Val) => 1038 H+ + 1038 phosphate + 519 ADP + 519 GDP + 24 tRNA(Ala) + 12 tRNA(Arg) + 8 tRNA(Asn) + 22 tRNA(Asp) + 10 tRNA(Gln) + 17 tRNA(Glu) + 18 tRNA(Gly) + 3 tRNA(His) + 20 tRNA(Ile) + 22 tRNA(Leu) + 19 tRNA(Lys) + 6 tRNA(Met) + 5 tRNA(Phe) + 5 tRNA(Pro) + 17 tRNA(Ser) + 22 tRNA(Thr) + tRNA(Trp) + 16 tRNA(Tyr) + 12 tRNA(Val) + YGR135W_peptide  (cytoplasm)

21040. r_YGR148C_peptide_translation
   626 H2O + 313 ATP + 313 GTP + 18 Ala-tRNA(Ala) + 17 Arg-tRNA(Arg) + 4 Asn-tRNA(Asn) + 3 Asp-tRNA(Asp) + 7 Gln-tRNA(Gln) + 10 Glu-tRNA(Glu) + 9 Gly-tRNA(Gly) + 2 His-tRNA(His) + 6 Ile-tRNA(Ile) + 7 Leu-tRNA(Leu) + 29 Lys-tRNA(Lys) + 2 Met-tRNA(Met) + 7 Phe-tRNA(Phe) + 4 Pro-tRNA(Pro) + 13 Ser-tRNA(Ser) + 6 Thr-tRNA(Thr) + Trp-tRNA(Trp) + Tyr-tRNA(Tyr) + 10 Val-tRNA(Val) => 626 H+ + 626 phosphate + 313 ADP + 313 GDP + 18 tRNA(Ala) + 17 tRNA(Arg) + 4 tRNA(Asn) + 3 tRNA(Asp) + 7 tRNA(Gln) + 10 tRNA(Glu) + 9 tRNA(Gly) + 2 tRNA(His) + 6 tRNA(Ile) + 7 tRNA(Leu) + 29 tRNA(Lys) + 2 tRNA(Met) + 7 tRNA(Phe) + 4 tRNA(Pro) + 13 tRNA(Ser) + 6 tRNA(Thr) + tRNA(Trp) + tRNA(Tyr) + 10 tRNA(Val) + YGR148C_peptide  (cytoplasm)

21041. r_YGR159C_peptide_translation
   1662 H2O + 831 ATP + 831 GTP + 24 Ala-tRNA(Ala) + 24 Arg-tRNA(Arg) + 17 Asn-tRNA(Asn) + 27 Asp-tRNA(Asp) + Cys-tRNA(Cys) + 7 Gln-tRNA(Gln) + 57 Glu-tRNA(Glu) + 42 Gly-tRNA(Gly) + 3 His-tRNA(His) + 11 Ile-tRNA(Ile) + 10 Leu-tRNA(Leu) + 38 Lys-tRNA(Lys) + 5 Met-tRNA(Met) + 16 Phe-tRNA(Phe) + 13 Pro-tRNA(Pro) + 85 Ser-tRNA(Ser) + 15 Thr-tRNA(Thr) + 2 Trp-tRNA(Trp) + 6 Tyr-tRNA(Tyr) + 12 Val-tRNA(Val) => 1662 H+ + 1662 phosphate + 831 ADP + 831 GDP + 24 tRNA(Ala) + 24 tRNA(Arg) + 17 tRNA(Asn) + 27 tRNA(Asp) + tRNA(Cys) + 7 tRNA(Gln) + 57 tRNA(Glu) + 42 tRNA(Gly) + 3 tRNA(His) + 11 tRNA(Ile) + 10 tRNA(Leu) + 38 tRNA(Lys) + 5 tRNA(Met) + 16 tRNA(Phe) + 13 tRNA(Pro) + 85 tRNA(Ser) + 15 tRNA(Thr) + 2 tRNA(Trp) + 6 tRNA(Tyr) + 12 tRNA(Val) + YGR159C_peptide  (cytoplasm)

21042. r_YGR214W_peptide_translation
   1014 H2O + 507 ATP + 507 GTP + 31 Ala-tRNA(Ala) + 15 Arg-tRNA(Arg) + 11 Asn-tRNA(Asn) + 13 Asp-tRNA(Asp) + Cys-tRNA(Cys) + 9 Gln-tRNA(Gln) + 27 Glu-tRNA(Glu) + 11 Gly-tRNA(Gly) + 5 His-tRNA(His) + 15 Ile-tRNA(Ile) + 19 Leu-tRNA(Leu) + 7 Lys-tRNA(Lys) + 3 Met-tRNA(Met) + 9 Phe-tRNA(Phe) + 16 Pro-tRNA(Pro) + 11 Ser-tRNA(Ser) + 17 Thr-tRNA(Thr) + 5 Trp-tRNA(Trp) + 6 Tyr-tRNA(Tyr) + 22 Val-tRNA(Val) => 1014 H+ + 1014 phosphate + 507 ADP + 507 GDP + 31 tRNA(Ala) + 15 tRNA(Arg) + 11 tRNA(Asn) + 13 tRNA(Asp) + tRNA(Cys) + 9 tRNA(Gln) + 27 tRNA(Glu) + 11 tRNA(Gly) + 5 tRNA(His) + 15 tRNA(Ile) + 19 tRNA(Leu) + 7 tRNA(Lys) + 3 tRNA(Met) + 9 tRNA(Phe) + 16 tRNA(Pro) + 11 tRNA(Ser) + 17 tRNA(Thr) + 5 tRNA(Trp) + 6 tRNA(Tyr) + 22 tRNA(Val) + YGR214W_peptide  (cytoplasm)

21043. r_YGR245C_peptide_translation
   3074 H2O + 1537 ATP + 1537 GTP + 55 Ala-tRNA(Ala) + 46 Arg-tRNA(Arg) + 36 Asn-tRNA(Asn) + 59 Asp-tRNA(Asp) + 8 Cys-tRNA(Cys) + 33 Gln-tRNA(Gln) + 67 Glu-tRNA(Glu) + 47 Gly-tRNA(Gly) + 15 His-tRNA(His) + 39 Ile-tRNA(Ile) + 73 Leu-tRNA(Leu) + 76 Lys-tRNA(Lys) + 24 Met-tRNA(Met) + 24 Phe-tRNA(Phe) + 19 Pro-tRNA(Pro) + 53 Ser-tRNA(Ser) + 34 Thr-tRNA(Thr) + 6 Trp-tRNA(Trp) + 13 Tyr-tRNA(Tyr) + 41 Val-tRNA(Val) => 3074 H+ + 3074 phosphate + 1537 ADP + 1537 GDP + 55 tRNA(Ala) + 46 tRNA(Arg) + 36 tRNA(Asn) + 59 tRNA(Asp) + 8 tRNA(Cys) + 33 tRNA(Gln) + 67 tRNA(Glu) + 47 tRNA(Gly) + 15 tRNA(His) + 39 tRNA(Ile) + 73 tRNA(Leu) + 76 tRNA(Lys) + 24 tRNA(Met) + 24 tRNA(Phe) + 19 tRNA(Pro) + 53 tRNA(Ser) + 34 tRNA(Thr) + 6 tRNA(Trp) + 13 tRNA(Tyr) + 41 tRNA(Val) + YGR245C_peptide  (cytoplasm)

21044. r_YGR251W_peptide_translation
   790 H2O + 395 ATP + 395 GTP + 13 Ala-tRNA(Ala) + 10 Arg-tRNA(Arg) + 8 Asn-tRNA(Asn) + 16 Asp-tRNA(Asp) + 9 Gln-tRNA(Gln) + 16 Glu-tRNA(Glu) + 11 Gly-tRNA(Gly) + 4 His-tRNA(His) + 7 Ile-tRNA(Ile) + 17 Leu-tRNA(Leu) + 35 Lys-tRNA(Lys) + 6 Met-tRNA(Met) + 7 Phe-tRNA(Phe) + 3 Pro-tRNA(Pro) + 18 Ser-tRNA(Ser) + 10 Thr-tRNA(Thr) + Trp-tRNA(Trp) + 2 Tyr-tRNA(Tyr) + 4 Val-tRNA(Val) => 790 H+ + 790 phosphate + 395 ADP + 395 GDP + 13 tRNA(Ala) + 10 tRNA(Arg) + 8 tRNA(Asn) + 16 tRNA(Asp) + 9 tRNA(Gln) + 16 tRNA(Glu) + 11 tRNA(Gly) + 4 tRNA(His) + 7 tRNA(Ile) + 17 tRNA(Leu) + 35 tRNA(Lys) + 6 tRNA(Met) + 7 tRNA(Phe) + 3 tRNA(Pro) + 18 tRNA(Ser) + 10 tRNA(Thr) + tRNA(Trp) + 2 tRNA(Tyr) + 4 tRNA(Val) + YGR251W_peptide  (cytoplasm)

21045. r_YGR253C_peptide_translation
   1046 H2O + 523 ATP + 523 GTP + 26 Ala-tRNA(Ala) + 11 Arg-tRNA(Arg) + 7 Asn-tRNA(Asn) + 14 Asp-tRNA(Asp) + 3 Cys-tRNA(Cys) + 7 Gln-tRNA(Gln) + 33 Glu-tRNA(Glu) + 19 Gly-tRNA(Gly) + 6 His-tRNA(His) + 15 Ile-tRNA(Ile) + 28 Leu-tRNA(Leu) + 15 Lys-tRNA(Lys) + 7 Met-tRNA(Met) + 8 Phe-tRNA(Phe) + 5 Pro-tRNA(Pro) + 22 Ser-tRNA(Ser) + 13 Thr-tRNA(Thr) + Trp-tRNA(Trp) + 8 Tyr-tRNA(Tyr) + 13 Val-tRNA(Val) => 1046 H+ + 1046 phosphate + 523 ADP + 523 GDP + 26 tRNA(Ala) + 11 tRNA(Arg) + 7 tRNA(Asn) + 14 tRNA(Asp) + 3 tRNA(Cys) + 7 tRNA(Gln) + 33 tRNA(Glu) + 19 tRNA(Gly) + 6 tRNA(His) + 15 tRNA(Ile) + 28 tRNA(Leu) + 15 tRNA(Lys) + 7 tRNA(Met) + 8 tRNA(Phe) + 5 tRNA(Pro) + 22 tRNA(Ser) + 13 tRNA(Thr) + tRNA(Trp) + 8 tRNA(Tyr) + 13 tRNA(Val) + YGR253C_peptide  (cytoplasm)

21046. r_YGR276C_peptide_translation
   2218 H2O + 1109 ATP + 1109 GTP + 18 Ala-tRNA(Ala) + 21 Arg-tRNA(Arg) + 35 Asn-tRNA(Asn) + 40 Asp-tRNA(Asp) + 6 Cys-tRNA(Cys) + 18 Gln-tRNA(Gln) + 39 Glu-tRNA(Glu) + 29 Gly-tRNA(Gly) + 15 His-tRNA(His) + 40 Ile-tRNA(Ile) + 58 Leu-tRNA(Leu) + 56 Lys-tRNA(Lys) + 14 Met-tRNA(Met) + 21 Phe-tRNA(Phe) + 20 Pro-tRNA(Pro) + 35 Ser-tRNA(Ser) + 37 Thr-tRNA(Thr) + 4 Trp-tRNA(Trp) + 11 Tyr-tRNA(Tyr) + 37 Val-tRNA(Val) => 2218 H+ + 2218 phosphate + 1109 ADP + 1109 GDP + 18 tRNA(Ala) + 21 tRNA(Arg) + 35 tRNA(Asn) + 40 tRNA(Asp) + 6 tRNA(Cys) + 18 tRNA(Gln) + 39 tRNA(Glu) + 29 tRNA(Gly) + 15 tRNA(His) + 40 tRNA(Ile) + 58 tRNA(Leu) + 56 tRNA(Lys) + 14 tRNA(Met) + 21 tRNA(Phe) + 20 tRNA(Pro) + 35 tRNA(Ser) + 37 tRNA(Thr) + 4 tRNA(Trp) + 11 tRNA(Tyr) + 37 tRNA(Val) + YGR276C_peptide  (cytoplasm)

21047. r_YGR280C_peptide_translation
   1090 H2O + 545 ATP + 545 GTP + 13 Ala-tRNA(Ala) + 16 Arg-tRNA(Arg) + 13 Asn-tRNA(Asn) + 27 Asp-tRNA(Asp) + Cys-tRNA(Cys) + 6 Gln-tRNA(Gln) + 19 Glu-tRNA(Glu) + 17 Gly-tRNA(Gly) + 9 His-tRNA(His) + 11 Ile-tRNA(Ile) + 18 Leu-tRNA(Leu) + 57 Lys-tRNA(Lys) + 6 Met-tRNA(Met) + 8 Phe-tRNA(Phe) + 5 Pro-tRNA(Pro) + 20 Ser-tRNA(Ser) + 13 Thr-tRNA(Thr) + 5 Trp-tRNA(Trp) + Tyr-tRNA(Tyr) + 7 Val-tRNA(Val) => 1090 H+ + 1090 phosphate + 545 ADP + 545 GDP + 13 tRNA(Ala) + 16 tRNA(Arg) + 13 tRNA(Asn) + 27 tRNA(Asp) + tRNA(Cys) + 6 tRNA(Gln) + 19 tRNA(Glu) + 17 tRNA(Gly) + 9 tRNA(His) + 11 tRNA(Ile) + 18 tRNA(Leu) + 57 tRNA(Lys) + 6 tRNA(Met) + 8 tRNA(Phe) + 5 tRNA(Pro) + 20 tRNA(Ser) + 13 tRNA(Thr) + 5 tRNA(Trp) + tRNA(Tyr) + 7 tRNA(Val) + YGR280C_peptide  (cytoplasm)

21048. r_YHL001W_peptide_translation
   558 H2O + 279 ATP + 279 GTP + 21 Ala-tRNA(Ala) + 11 Arg-tRNA(Arg) + 2 Asn-tRNA(Asn) + 4 Asp-tRNA(Asp) + Cys-tRNA(Cys) + 7 Gln-tRNA(Gln) + 5 Glu-tRNA(Glu) + 8 Gly-tRNA(Gly) + 8 Ile-tRNA(Ile) + 11 Leu-tRNA(Leu) + 17 Lys-tRNA(Lys) + 3 Met-tRNA(Met) + 3 Phe-tRNA(Phe) + 4 Pro-tRNA(Pro) + 7 Ser-tRNA(Ser) + 7 Thr-tRNA(Thr) + 4 Trp-tRNA(Trp) + Tyr-tRNA(Tyr) + 15 Val-tRNA(Val) => 558 H+ + 558 phosphate + 279 ADP + 279 GDP + 21 tRNA(Ala) + 11 tRNA(Arg) + 2 tRNA(Asn) + 4 tRNA(Asp) + tRNA(Cys) + 7 tRNA(Gln) + 5 tRNA(Glu) + 8 tRNA(Gly) + 8 tRNA(Ile) + 11 tRNA(Leu) + 17 tRNA(Lys) + 3 tRNA(Met) + 3 tRNA(Phe) + 4 tRNA(Pro) + 7 tRNA(Ser) + 7 tRNA(Thr) + 4 tRNA(Trp) + tRNA(Tyr) + 15 tRNA(Val) + YHL001W_peptide  (cytoplasm)

21049. r_YHL015W_peptide_translation
   490 H2O + 245 ATP + 245 GTP + 3 Ala-tRNA(Ala) + 6 Arg-tRNA(Arg) + 6 Asn-tRNA(Asn) + 3 Asp-tRNA(Asp) + 11 Gln-tRNA(Gln) + 12 Glu-tRNA(Glu) + 4 Gly-tRNA(Gly) + 2 His-tRNA(His) + 12 Ile-tRNA(Ile) + 6 Leu-tRNA(Leu) + 14 Lys-tRNA(Lys) + 3 Met-tRNA(Met) + Phe-tRNA(Phe) + 5 Pro-tRNA(Pro) + 7 Ser-tRNA(Ser) + 10 Thr-tRNA(Thr) + Trp-tRNA(Trp) + 2 Tyr-tRNA(Tyr) + 14 Val-tRNA(Val) => 490 H+ + 490 phosphate + 245 ADP + 245 GDP + 3 tRNA(Ala) + 6 tRNA(Arg) + 6 tRNA(Asn) + 3 tRNA(Asp) + 11 tRNA(Gln) + 12 tRNA(Glu) + 4 tRNA(Gly) + 2 tRNA(His) + 12 tRNA(Ile) + 6 tRNA(Leu) + 14 tRNA(Lys) + 3 tRNA(Met) + tRNA(Phe) + 5 tRNA(Pro) + 7 tRNA(Ser) + 10 tRNA(Thr) + tRNA(Trp) + 2 tRNA(Tyr) + 14 tRNA(Val) + YHL015W_peptide  (cytoplasm)

21050. r_YHL030W_peptide_translation
   7478 H2O + 3739 ATP + 3739 GTP + 107 Ala-tRNA(Ala) + 72 Arg-tRNA(Arg) + 108 Asn-tRNA(Asn) + 96 Asp-tRNA(Asp) + 23 Cys-tRNA(Cys) + 85 Gln-tRNA(Gln) + 115 Glu-tRNA(Glu) + 67 Gly-tRNA(Gly) + 23 His-tRNA(His) + 158 Ile-tRNA(Ile) + 222 Leu-tRNA(Leu) + 127 Lys-tRNA(Lys) + 38 Met-tRNA(Met) + 93 Phe-tRNA(Phe) + 65 Pro-tRNA(Pro) + 188 Ser-tRNA(Ser) + 110 Thr-tRNA(Thr) + 17 Trp-tRNA(Trp) + 46 Tyr-tRNA(Tyr) + 109 Val-tRNA(Val) => 7478 H+ + 7478 phosphate + 3739 ADP + 3739 GDP + 107 tRNA(Ala) + 72 tRNA(Arg) + 108 tRNA(Asn) + 96 tRNA(Asp) + 23 tRNA(Cys) + 85 tRNA(Gln) + 115 tRNA(Glu) + 67 tRNA(Gly) + 23 tRNA(His) + 158 tRNA(Ile) + 222 tRNA(Leu) + 127 tRNA(Lys) + 38 tRNA(Met) + 93 tRNA(Phe) + 65 tRNA(Pro) + 188 tRNA(Ser) + 110 tRNA(Thr) + 17 tRNA(Trp) + 46 tRNA(Tyr) + 109 tRNA(Val) + YHL030W_peptide  (cytoplasm)

21051. r_YHL033C_peptide_translation
   1030 H2O + 515 ATP + 515 GTP + 35 Ala-tRNA(Ala) + 12 Arg-tRNA(Arg) + 13 Asn-tRNA(Asn) + 10 Asp-tRNA(Asp) + Cys-tRNA(Cys) + 9 Gln-tRNA(Gln) + 13 Glu-tRNA(Glu) + 13 Gly-tRNA(Gly) + 3 His-tRNA(His) + 10 Ile-tRNA(Ile) + 20 Leu-tRNA(Leu) + 36 Lys-tRNA(Lys) + 4 Met-tRNA(Met) + 7 Phe-tRNA(Phe) + 15 Pro-tRNA(Pro) + 11 Ser-tRNA(Ser) + 14 Thr-tRNA(Thr) + 2 Trp-tRNA(Trp) + 8 Tyr-tRNA(Tyr) + 21 Val-tRNA(Val) => 1030 H+ + 1030 phosphate + 515 ADP + 515 GDP + 35 tRNA(Ala) + 12 tRNA(Arg) + 13 tRNA(Asn) + 10 tRNA(Asp) + tRNA(Cys) + 9 tRNA(Gln) + 13 tRNA(Glu) + 13 tRNA(Gly) + 3 tRNA(His) + 10 tRNA(Ile) + 20 tRNA(Leu) + 36 tRNA(Lys) + 4 tRNA(Met) + 7 tRNA(Phe) + 15 tRNA(Pro) + 11 tRNA(Ser) + 14 tRNA(Thr) + 2 tRNA(Trp) + 8 tRNA(Tyr) + 21 tRNA(Val) + YHL033C_peptide  (cytoplasm)

21052. r_YHR010W_peptide_translation
   550 H2O + 275 ATP + 275 GTP + 12 Ala-tRNA(Ala) + 8 Arg-tRNA(Arg) + 3 Asn-tRNA(Asn) + 2 Asp-tRNA(Asp) + 4 Gln-tRNA(Gln) + 9 Glu-tRNA(Glu) + 8 Gly-tRNA(Gly) + 6 His-tRNA(His) + 4 Ile-tRNA(Ile) + 7 Leu-tRNA(Leu) + 23 Lys-tRNA(Lys) + 2 Met-tRNA(Met) + 9 Phe-tRNA(Phe) + 6 Pro-tRNA(Pro) + 6 Ser-tRNA(Ser) + 6 Thr-tRNA(Thr) + Trp-tRNA(Trp) + 4 Tyr-tRNA(Tyr) + 17 Val-tRNA(Val) => 550 H+ + 550 phosphate + 275 ADP + 275 GDP + 12 tRNA(Ala) + 8 tRNA(Arg) + 3 tRNA(Asn) + 2 tRNA(Asp) + 4 tRNA(Gln) + 9 tRNA(Glu) + 8 tRNA(Gly) + 6 tRNA(His) + 4 tRNA(Ile) + 7 tRNA(Leu) + 23 tRNA(Lys) + 2 tRNA(Met) + 9 tRNA(Phe) + 6 tRNA(Pro) + 6 tRNA(Ser) + 6 tRNA(Thr) + tRNA(Trp) + 4 tRNA(Tyr) + 17 tRNA(Val) + YHR010W_peptide  (cytoplasm)

21053. r_YHR021C_peptide_translation
   334 H2O + 167 ATP + 167 GTP + 6 Ala-tRNA(Ala) + 4 Arg-tRNA(Arg) + Asn-tRNA(Asn) + 2 Asp-tRNA(Asp) + 5 Cys-tRNA(Cys) + 3 Gln-tRNA(Gln) + 3 Glu-tRNA(Glu) + 5 Gly-tRNA(Gly) + 3 His-tRNA(His) + Ile-tRNA(Ile) + 9 Leu-tRNA(Leu) + 7 Lys-tRNA(Lys) + 2 Met-tRNA(Met) + 3 Phe-tRNA(Phe) + 4 Pro-tRNA(Pro) + 7 Ser-tRNA(Ser) + 10 Thr-tRNA(Thr) + Tyr-tRNA(Tyr) + 7 Val-tRNA(Val) => 334 H+ + 334 phosphate + 167 ADP + 167 GDP + 6 tRNA(Ala) + 4 tRNA(Arg) + tRNA(Asn) + 2 tRNA(Asp) + 5 tRNA(Cys) + 3 tRNA(Gln) + 3 tRNA(Glu) + 5 tRNA(Gly) + 3 tRNA(His) + tRNA(Ile) + 9 tRNA(Leu) + 7 tRNA(Lys) + 2 tRNA(Met) + 3 tRNA(Phe) + 4 tRNA(Pro) + 7 tRNA(Ser) + 10 tRNA(Thr) + tRNA(Tyr) + 7 tRNA(Val) + YHR021C_peptide  (cytoplasm)

21054. r_YHR027C_peptide_translation
   3978 H2O + 1989 ATP + 1989 GTP + 76 Ala-tRNA(Ala) + 25 Arg-tRNA(Arg) + 40 Asn-tRNA(Asn) + 76 Asp-tRNA(Asp) + 8 Cys-tRNA(Cys) + 34 Gln-tRNA(Gln) + 98 Glu-tRNA(Glu) + 67 Gly-tRNA(Gly) + 22 His-tRNA(His) + 56 Ile-tRNA(Ile) + 115 Leu-tRNA(Leu) + 63 Lys-tRNA(Lys) + 24 Met-tRNA(Met) + 28 Phe-tRNA(Phe) + 32 Pro-tRNA(Pro) + 75 Ser-tRNA(Ser) + 54 Thr-tRNA(Thr) + 6 Trp-tRNA(Trp) + 31 Tyr-tRNA(Tyr) + 64 Val-tRNA(Val) => 3978 H+ + 3978 phosphate + 1989 ADP + 1989 GDP + 76 tRNA(Ala) + 25 tRNA(Arg) + 40 tRNA(Asn) + 76 tRNA(Asp) + 8 tRNA(Cys) + 34 tRNA(Gln) + 98 tRNA(Glu) + 67 tRNA(Gly) + 22 tRNA(His) + 56 tRNA(Ile) + 115 tRNA(Leu) + 63 tRNA(Lys) + 24 tRNA(Met) + 28 tRNA(Phe) + 32 tRNA(Pro) + 75 tRNA(Ser) + 54 tRNA(Thr) + 6 tRNA(Trp) + 31 tRNA(Tyr) + 64 tRNA(Val) + YHR027C_peptide  (cytoplasm)

21055. r_YHR052W_peptide_translation
   1510 H2O + 755 ATP + 755 GTP + 18 Ala-tRNA(Ala) + 9 Arg-tRNA(Arg) + 25 Asn-tRNA(Asn) + 22 Asp-tRNA(Asp) + Cys-tRNA(Cys) + 10 Gln-tRNA(Gln) + 35 Glu-tRNA(Glu) + 12 Gly-tRNA(Gly) + 5 His-tRNA(His) + 26 Ile-tRNA(Ile) + 37 Leu-tRNA(Leu) + 53 Lys-tRNA(Lys) + 6 Met-tRNA(Met) + 13 Phe-tRNA(Phe) + 13 Pro-tRNA(Pro) + 36 Ser-tRNA(Ser) + 21 Thr-tRNA(Thr) + 2 Trp-tRNA(Trp) + 8 Tyr-tRNA(Tyr) + 25 Val-tRNA(Val) => 1510 H+ + 1510 phosphate + 755 ADP + 755 GDP + 18 tRNA(Ala) + 9 tRNA(Arg) + 25 tRNA(Asn) + 22 tRNA(Asp) + tRNA(Cys) + 10 tRNA(Gln) + 35 tRNA(Glu) + 12 tRNA(Gly) + 5 tRNA(His) + 26 tRNA(Ile) + 37 tRNA(Leu) + 53 tRNA(Lys) + 6 tRNA(Met) + 13 tRNA(Phe) + 13 tRNA(Pro) + 36 tRNA(Ser) + 21 tRNA(Thr) + 2 tRNA(Trp) + 8 tRNA(Tyr) + 25 tRNA(Val) + YHR052W_peptide  (cytoplasm)

21056. r_YHR065C_peptide_translation
   2010 H2O + 1005 ATP + 1005 GTP + 35 Ala-tRNA(Ala) + 32 Arg-tRNA(Arg) + 25 Asn-tRNA(Asn) + 28 Asp-tRNA(Asp) + 5 Cys-tRNA(Cys) + 16 Gln-tRNA(Gln) + 37 Glu-tRNA(Glu) + 30 Gly-tRNA(Gly) + 6 His-tRNA(His) + 35 Ile-tRNA(Ile) + 54 Leu-tRNA(Leu) + 45 Lys-tRNA(Lys) + 20 Met-tRNA(Met) + 12 Phe-tRNA(Phe) + 17 Pro-tRNA(Pro) + 36 Ser-tRNA(Ser) + 31 Thr-tRNA(Thr) + Trp-tRNA(Trp) + 10 Tyr-tRNA(Tyr) + 27 Val-tRNA(Val) => 2010 H+ + 2010 phosphate + 1005 ADP + 1005 GDP + 35 tRNA(Ala) + 32 tRNA(Arg) + 25 tRNA(Asn) + 28 tRNA(Asp) + 5 tRNA(Cys) + 16 tRNA(Gln) + 37 tRNA(Glu) + 30 tRNA(Gly) + 6 tRNA(His) + 35 tRNA(Ile) + 54 tRNA(Leu) + 45 tRNA(Lys) + 20 tRNA(Met) + 12 tRNA(Phe) + 17 tRNA(Pro) + 36 tRNA(Ser) + 31 tRNA(Thr) + tRNA(Trp) + 10 tRNA(Tyr) + 27 tRNA(Val) + YHR065C_peptide  (cytoplasm)

21057. r_YHR066W_peptide_translation
   1818 H2O + 909 ATP + 909 GTP + 21 Ala-tRNA(Ala) + 30 Arg-tRNA(Arg) + 21 Asn-tRNA(Asn) + 29 Asp-tRNA(Asp) + 2 Cys-tRNA(Cys) + 22 Gln-tRNA(Gln) + 44 Glu-tRNA(Glu) + 19 Gly-tRNA(Gly) + 12 His-tRNA(His) + 23 Ile-tRNA(Ile) + 39 Leu-tRNA(Leu) + 55 Lys-tRNA(Lys) + 12 Met-tRNA(Met) + 13 Phe-tRNA(Phe) + 20 Pro-tRNA(Pro) + 37 Ser-tRNA(Ser) + 20 Thr-tRNA(Thr) + 5 Tyr-tRNA(Tyr) + 30 Val-tRNA(Val) => 1818 H+ + 1818 phosphate + 909 ADP + 909 GDP + 21 tRNA(Ala) + 30 tRNA(Arg) + 21 tRNA(Asn) + 29 tRNA(Asp) + 2 tRNA(Cys) + 22 tRNA(Gln) + 44 tRNA(Glu) + 19 tRNA(Gly) + 12 tRNA(His) + 23 tRNA(Ile) + 39 tRNA(Leu) + 55 tRNA(Lys) + 12 tRNA(Met) + 13 tRNA(Phe) + 20 tRNA(Pro) + 37 tRNA(Ser) + 20 tRNA(Thr) + 5 tRNA(Tyr) + 30 tRNA(Val) + YHR066W_peptide  (cytoplasm)

21058. r_YHR085W_peptide_translation
   1342 H2O + 671 ATP + 671 GTP + 16 Ala-tRNA(Ala) + 16 Arg-tRNA(Arg) + 14 Asn-tRNA(Asn) + 20 Asp-tRNA(Asp) + 5 Cys-tRNA(Cys) + 19 Gln-tRNA(Gln) + 16 Glu-tRNA(Glu) + 16 Gly-tRNA(Gly) + 10 His-tRNA(His) + 25 Ile-tRNA(Ile) + 38 Leu-tRNA(Leu) + 36 Lys-tRNA(Lys) + 5 Met-tRNA(Met) + 11 Phe-tRNA(Phe) + 10 Pro-tRNA(Pro) + 21 Ser-tRNA(Ser) + 27 Thr-tRNA(Thr) + 2 Trp-tRNA(Trp) + 7 Tyr-tRNA(Tyr) + 21 Val-tRNA(Val) => 1342 H+ + 1342 phosphate + 671 ADP + 671 GDP + 16 tRNA(Ala) + 16 tRNA(Arg) + 14 tRNA(Asn) + 20 tRNA(Asp) + 5 tRNA(Cys) + 19 tRNA(Gln) + 16 tRNA(Glu) + 16 tRNA(Gly) + 10 tRNA(His) + 25 tRNA(Ile) + 38 tRNA(Leu) + 36 tRNA(Lys) + 5 tRNA(Met) + 11 tRNA(Phe) + 10 tRNA(Pro) + 21 tRNA(Ser) + 27 tRNA(Thr) + 2 tRNA(Trp) + 7 tRNA(Tyr) + 21 tRNA(Val) + YHR085W_peptide  (cytoplasm)

21059. r_YHR088W_peptide_translation
   1186 H2O + 593 ATP + 593 GTP + 6 Ala-tRNA(Ala) + 23 Arg-tRNA(Arg) + 22 Asn-tRNA(Asn) + 12 Asp-tRNA(Asp) + Cys-tRNA(Cys) + 12 Gln-tRNA(Gln) + 32 Glu-tRNA(Glu) + 13 Gly-tRNA(Gly) + 8 His-tRNA(His) + 25 Ile-tRNA(Ile) + 24 Leu-tRNA(Leu) + 32 Lys-tRNA(Lys) + 5 Met-tRNA(Met) + 18 Phe-tRNA(Phe) + 12 Pro-tRNA(Pro) + 8 Ser-tRNA(Ser) + 19 Thr-tRNA(Thr) + Trp-tRNA(Trp) + 8 Tyr-tRNA(Tyr) + 15 Val-tRNA(Val) => 1186 H+ + 1186 phosphate + 593 ADP + 593 GDP + 6 tRNA(Ala) + 23 tRNA(Arg) + 22 tRNA(Asn) + 12 tRNA(Asp) + tRNA(Cys) + 12 tRNA(Gln) + 32 tRNA(Glu) + 13 tRNA(Gly) + 8 tRNA(His) + 25 tRNA(Ile) + 24 tRNA(Leu) + 32 tRNA(Lys) + 5 tRNA(Met) + 18 tRNA(Phe) + 12 tRNA(Pro) + 8 tRNA(Ser) + 19 tRNA(Thr) + tRNA(Trp) + 8 tRNA(Tyr) + 15 tRNA(Val) + YHR088W_peptide  (cytoplasm)

21060. r_YHR141C_peptide_translation
   430 H2O + 215 ATP + 215 GTP + 6 Ala-tRNA(Ala) + 8 Arg-tRNA(Arg) + Asn-tRNA(Asn) + Asp-tRNA(Asp) + 5 Cys-tRNA(Cys) + 9 Gln-tRNA(Gln) + 3 Glu-tRNA(Glu) + 9 Gly-tRNA(Gly) + 4 His-tRNA(His) + 7 Leu-tRNA(Leu) + 23 Lys-tRNA(Lys) + 2 Met-tRNA(Met) + 5 Phe-tRNA(Phe) + 2 Pro-tRNA(Pro) + 2 Ser-tRNA(Ser) + 10 Thr-tRNA(Thr) + 3 Tyr-tRNA(Tyr) + 7 Val-tRNA(Val) => 430 H+ + 430 phosphate + 215 ADP + 215 GDP + 6 tRNA(Ala) + 8 tRNA(Arg) + tRNA(Asn) + tRNA(Asp) + 5 tRNA(Cys) + 9 tRNA(Gln) + 3 tRNA(Glu) + 9 tRNA(Gly) + 4 tRNA(His) + 7 tRNA(Leu) + 23 tRNA(Lys) + 2 tRNA(Met) + 5 tRNA(Phe) + 2 tRNA(Pro) + 2 tRNA(Ser) + 10 tRNA(Thr) + 3 tRNA(Tyr) + 7 tRNA(Val) + YHR141C_peptide  (cytoplasm)

21061. r_YHR148W_peptide_translation
   738 H2O + 369 ATP + 369 GTP + 6 Ala-tRNA(Ala) + 17 Arg-tRNA(Arg) + 9 Asn-tRNA(Asn) + 15 Asp-tRNA(Asp) + 2 Cys-tRNA(Cys) + 9 Gln-tRNA(Gln) + 8 Glu-tRNA(Glu) + 5 Gly-tRNA(Gly) + 8 His-tRNA(His) + 11 Ile-tRNA(Ile) + 20 Leu-tRNA(Leu) + 18 Lys-tRNA(Lys) + 7 Met-tRNA(Met) + 5 Phe-tRNA(Phe) + 6 Pro-tRNA(Pro) + 6 Ser-tRNA(Ser) + 10 Thr-tRNA(Thr) + 2 Trp-tRNA(Trp) + 7 Tyr-tRNA(Tyr) + 13 Val-tRNA(Val) => 738 H+ + 738 phosphate + 369 ADP + 369 GDP + 6 tRNA(Ala) + 17 tRNA(Arg) + 9 tRNA(Asn) + 15 tRNA(Asp) + 2 tRNA(Cys) + 9 tRNA(Gln) + 8 tRNA(Glu) + 5 tRNA(Gly) + 8 tRNA(His) + 11 tRNA(Ile) + 20 tRNA(Leu) + 18 tRNA(Lys) + 7 tRNA(Met) + 5 tRNA(Phe) + 6 tRNA(Pro) + 6 tRNA(Ser) + 10 tRNA(Thr) + 2 tRNA(Trp) + 7 tRNA(Tyr) + 13 tRNA(Val) + YHR148W_peptide  (cytoplasm)

21062. r_YHR169W_peptide_translation
   1730 H2O + 865 ATP + 865 GTP + 39 Ala-tRNA(Ala) + 29 Arg-tRNA(Arg) + 12 Asn-tRNA(Asn) + 22 Asp-tRNA(Asp) + 4 Cys-tRNA(Cys) + 23 Gln-tRNA(Gln) + 23 Glu-tRNA(Glu) + 23 Gly-tRNA(Gly) + 9 His-tRNA(His) + 33 Ile-tRNA(Ile) + 39 Leu-tRNA(Leu) + 32 Lys-tRNA(Lys) + 14 Met-tRNA(Met) + 13 Phe-tRNA(Phe) + 18 Pro-tRNA(Pro) + 28 Ser-tRNA(Ser) + 34 Thr-tRNA(Thr) + 2 Trp-tRNA(Trp) + 7 Tyr-tRNA(Tyr) + 28 Val-tRNA(Val) => 1730 H+ + 1730 phosphate + 865 ADP + 865 GDP + 39 tRNA(Ala) + 29 tRNA(Arg) + 12 tRNA(Asn) + 22 tRNA(Asp) + 4 tRNA(Cys) + 23 tRNA(Gln) + 23 tRNA(Glu) + 23 tRNA(Gly) + 9 tRNA(His) + 33 tRNA(Ile) + 39 tRNA(Leu) + 32 tRNA(Lys) + 14 tRNA(Met) + 13 tRNA(Phe) + 18 tRNA(Pro) + 28 tRNA(Ser) + 34 tRNA(Thr) + 2 tRNA(Trp) + 7 tRNA(Tyr) + 28 tRNA(Val) + YHR169W_peptide  (cytoplasm)

21063. r_YHR170W_peptide_translation
   2078 H2O + 1039 ATP + 1039 GTP + 32 Ala-tRNA(Ala) + 27 Arg-tRNA(Arg) + 24 Asn-tRNA(Asn) + 39 Asp-tRNA(Asp) + 13 Cys-tRNA(Cys) + 27 Gln-tRNA(Gln) + 38 Glu-tRNA(Glu) + 19 Gly-tRNA(Gly) + 14 His-tRNA(His) + 35 Ile-tRNA(Ile) + 47 Leu-tRNA(Leu) + 31 Lys-tRNA(Lys) + 13 Met-tRNA(Met) + 18 Phe-tRNA(Phe) + 20 Pro-tRNA(Pro) + 32 Ser-tRNA(Ser) + 31 Thr-tRNA(Thr) + 5 Trp-tRNA(Trp) + 16 Tyr-tRNA(Tyr) + 38 Val-tRNA(Val) => 2078 H+ + 2078 phosphate + 1039 ADP + 1039 GDP + 32 tRNA(Ala) + 27 tRNA(Arg) + 24 tRNA(Asn) + 39 tRNA(Asp) + 13 tRNA(Cys) + 27 tRNA(Gln) + 38 tRNA(Glu) + 19 tRNA(Gly) + 14 tRNA(His) + 35 tRNA(Ile) + 47 tRNA(Leu) + 31 tRNA(Lys) + 13 tRNA(Met) + 18 tRNA(Phe) + 20 tRNA(Pro) + 32 tRNA(Ser) + 31 tRNA(Thr) + 5 tRNA(Trp) + 16 tRNA(Tyr) + 38 tRNA(Val) + YHR170W_peptide  (cytoplasm)

21064. r_YHR196W_peptide_translation
   2306 H2O + 1153 ATP + 1153 GTP + 22 Ala-tRNA(Ala) + 11 Arg-tRNA(Arg) + 39 Asn-tRNA(Asn) + 47 Asp-tRNA(Asp) + 6 Cys-tRNA(Cys) + 24 Gln-tRNA(Gln) + 55 Glu-tRNA(Glu) + 20 Gly-tRNA(Gly) + 10 His-tRNA(His) + 50 Ile-tRNA(Ile) + 55 Leu-tRNA(Leu) + 55 Lys-tRNA(Lys) + 8 Met-tRNA(Met) + 17 Phe-tRNA(Phe) + 16 Pro-tRNA(Pro) + 55 Ser-tRNA(Ser) + 28 Thr-tRNA(Thr) + 8 Trp-tRNA(Trp) + 13 Tyr-tRNA(Tyr) + 37 Val-tRNA(Val) => 2306 H+ + 2306 phosphate + 1153 ADP + 1153 GDP + 22 tRNA(Ala) + 11 tRNA(Arg) + 39 tRNA(Asn) + 47 tRNA(Asp) + 6 tRNA(Cys) + 24 tRNA(Gln) + 55 tRNA(Glu) + 20 tRNA(Gly) + 10 tRNA(His) + 50 tRNA(Ile) + 55 tRNA(Leu) + 55 tRNA(Lys) + 8 tRNA(Met) + 17 tRNA(Phe) + 16 tRNA(Pro) + 55 tRNA(Ser) + 28 tRNA(Thr) + 8 tRNA(Trp) + 13 tRNA(Tyr) + 37 tRNA(Val) + YHR196W_peptide  (cytoplasm)

21065. r_YHR197W_peptide_translation
   3058 H2O + 1529 ATP + 1529 GTP + 28 Ala-tRNA(Ala) + 24 Arg-tRNA(Arg) + 43 Asn-tRNA(Asn) + 32 Asp-tRNA(Asp) + 9 Cys-tRNA(Cys) + 26 Gln-tRNA(Gln) + 73 Glu-tRNA(Glu) + 28 Gly-tRNA(Gly) + 18 His-tRNA(His) + 66 Ile-tRNA(Ile) + 99 Leu-tRNA(Leu) + 59 Lys-tRNA(Lys) + 12 Met-tRNA(Met) + 37 Phe-tRNA(Phe) + 34 Pro-tRNA(Pro) + 66 Ser-tRNA(Ser) + 42 Thr-tRNA(Thr) + 6 Trp-tRNA(Trp) + 15 Tyr-tRNA(Tyr) + 47 Val-tRNA(Val) => 3058 H+ + 3058 phosphate + 1529 ADP + 1529 GDP + 28 tRNA(Ala) + 24 tRNA(Arg) + 43 tRNA(Asn) + 32 tRNA(Asp) + 9 tRNA(Cys) + 26 tRNA(Gln) + 73 tRNA(Glu) + 28 tRNA(Gly) + 18 tRNA(His) + 66 tRNA(Ile) + 99 tRNA(Leu) + 59 tRNA(Lys) + 12 tRNA(Met) + 37 tRNA(Phe) + 34 tRNA(Pro) + 66 tRNA(Ser) + 42 tRNA(Thr) + 6 tRNA(Trp) + 15 tRNA(Tyr) + 47 tRNA(Val) + YHR197W_peptide  (cytoplasm)

21066. r_YHR200W_peptide_translation
   1078 H2O + 539 ATP + 539 GTP + 20 Ala-tRNA(Ala) + 14 Arg-tRNA(Arg) + 15 Asn-tRNA(Asn) + 15 Asp-tRNA(Asp) + Cys-tRNA(Cys) + 24 Gln-tRNA(Gln) + 25 Glu-tRNA(Glu) + 18 Gly-tRNA(Gly) + 6 His-tRNA(His) + 17 Ile-tRNA(Ile) + 24 Leu-tRNA(Leu) + 9 Lys-tRNA(Lys) + 8 Met-tRNA(Met) + 12 Phe-tRNA(Phe) + 12 Pro-tRNA(Pro) + 19 Ser-tRNA(Ser) + 14 Thr-tRNA(Thr) + 2 Tyr-tRNA(Tyr) + 14 Val-tRNA(Val) => 1078 H+ + 1078 phosphate + 539 ADP + 539 GDP + 20 tRNA(Ala) + 14 tRNA(Arg) + 15 tRNA(Asn) + 15 tRNA(Asp) + tRNA(Cys) + 24 tRNA(Gln) + 25 tRNA(Glu) + 18 tRNA(Gly) + 6 tRNA(His) + 17 tRNA(Ile) + 24 tRNA(Leu) + 9 tRNA(Lys) + 8 tRNA(Met) + 12 tRNA(Phe) + 12 tRNA(Pro) + 19 tRNA(Ser) + 14 tRNA(Thr) + 2 tRNA(Tyr) + 14 tRNA(Val) + YHR200W_peptide  (cytoplasm)

21067. r_YHR203C_peptide_translation
   1050 H2O + 525 ATP + 525 GTP + 15 Ala-tRNA(Ala) + 22 Arg-tRNA(Arg) + 10 Asn-tRNA(Asn) + 18 Asp-tRNA(Asp) + Cys-tRNA(Cys) + 5 Gln-tRNA(Gln) + 9 Glu-tRNA(Glu) + 24 Gly-tRNA(Gly) + 10 His-tRNA(His) + 16 Ile-tRNA(Ile) + 25 Leu-tRNA(Leu) + 27 Lys-tRNA(Lys) + 4 Met-tRNA(Met) + 9 Phe-tRNA(Phe) + 12 Pro-tRNA(Pro) + 8 Ser-tRNA(Ser) + 14 Thr-tRNA(Thr) + Trp-tRNA(Trp) + 9 Tyr-tRNA(Tyr) + 23 Val-tRNA(Val) => 1050 H+ + 1050 phosphate + 525 ADP + 525 GDP + 15 tRNA(Ala) + 22 tRNA(Arg) + 10 tRNA(Asn) + 18 tRNA(Asp) + tRNA(Cys) + 5 tRNA(Gln) + 9 tRNA(Glu) + 24 tRNA(Gly) + 10 tRNA(His) + 16 tRNA(Ile) + 25 tRNA(Leu) + 27 tRNA(Lys) + 4 tRNA(Met) + 9 tRNA(Phe) + 12 tRNA(Pro) + 8 tRNA(Ser) + 14 tRNA(Thr) + tRNA(Trp) + 9 tRNA(Tyr) + 23 tRNA(Val) + YHR203C_peptide  (cytoplasm)

21068. r_YIL018W_peptide_translation
   1022 H2O + 511 ATP + 511 GTP + 23 Ala-tRNA(Ala) + 26 Arg-tRNA(Arg) + 11 Asn-tRNA(Asn) + 9 Asp-tRNA(Asp) + 8 Gln-tRNA(Gln) + 8 Glu-tRNA(Glu) + 35 Gly-tRNA(Gly) + 10 His-tRNA(His) + 18 Ile-tRNA(Ile) + 16 Leu-tRNA(Leu) + 19 Lys-tRNA(Lys) + 3 Met-tRNA(Met) + 5 Phe-tRNA(Phe) + 11 Pro-tRNA(Pro) + 15 Ser-tRNA(Ser) + 10 Thr-tRNA(Thr) + Trp-tRNA(Trp) + 7 Tyr-tRNA(Tyr) + 20 Val-tRNA(Val) => 1022 H+ + 1022 phosphate + 511 ADP + 511 GDP + 23 tRNA(Ala) + 26 tRNA(Arg) + 11 tRNA(Asn) + 9 tRNA(Asp) + 8 tRNA(Gln) + 8 tRNA(Glu) + 35 tRNA(Gly) + 10 tRNA(His) + 18 tRNA(Ile) + 16 tRNA(Leu) + 19 tRNA(Lys) + 3 tRNA(Met) + 5 tRNA(Phe) + 11 tRNA(Pro) + 15 tRNA(Ser) + 10 tRNA(Thr) + tRNA(Trp) + 7 tRNA(Tyr) + 20 tRNA(Val) + YIL018W_peptide  (cytoplasm)

21069. r_YIL035C_peptide_translation
   1494 H2O + 747 ATP + 747 GTP + 10 Ala-tRNA(Ala) + 20 Arg-tRNA(Arg) + 19 Asn-tRNA(Asn) + 29 Asp-tRNA(Asp) + 2 Cys-tRNA(Cys) + 10 Gln-tRNA(Gln) + 25 Glu-tRNA(Glu) + 13 Gly-tRNA(Gly) + 13 His-tRNA(His) + 30 Ile-tRNA(Ile) + 32 Leu-tRNA(Leu) + 38 Lys-tRNA(Lys) + 13 Met-tRNA(Met) + 20 Phe-tRNA(Phe) + 16 Pro-tRNA(Pro) + 14 Ser-tRNA(Ser) + 17 Thr-tRNA(Thr) + 7 Trp-tRNA(Trp) + 22 Tyr-tRNA(Tyr) + 23 Val-tRNA(Val) => 1494 H+ + 1494 phosphate + 747 ADP + 747 GDP + 10 tRNA(Ala) + 20 tRNA(Arg) + 19 tRNA(Asn) + 29 tRNA(Asp) + 2 tRNA(Cys) + 10 tRNA(Gln) + 25 tRNA(Glu) + 13 tRNA(Gly) + 13 tRNA(His) + 30 tRNA(Ile) + 32 tRNA(Leu) + 38 tRNA(Lys) + 13 tRNA(Met) + 20 tRNA(Phe) + 16 tRNA(Pro) + 14 tRNA(Ser) + 17 tRNA(Thr) + 7 tRNA(Trp) + 22 tRNA(Tyr) + 23 tRNA(Val) + YIL035C_peptide  (cytoplasm)

21070. r_YIL052C_peptide_translation
   490 H2O + 245 ATP + 245 GTP + 10 Ala-tRNA(Ala) + 13 Arg-tRNA(Arg) + 4 Asn-tRNA(Asn) + Asp-tRNA(Asp) + 4 Cys-tRNA(Cys) + 6 Gln-tRNA(Gln) + 6 Glu-tRNA(Glu) + 7 Gly-tRNA(Gly) + 2 His-tRNA(His) + 6 Ile-tRNA(Ile) + 5 Leu-tRNA(Leu) + 19 Lys-tRNA(Lys) + 2 Met-tRNA(Met) + 2 Phe-tRNA(Phe) + 4 Pro-tRNA(Pro) + 8 Ser-tRNA(Ser) + 9 Thr-tRNA(Thr) + 3 Tyr-tRNA(Tyr) + 11 Val-tRNA(Val) => 490 H+ + 490 phosphate + 245 ADP + 245 GDP + 10 tRNA(Ala) + 13 tRNA(Arg) + 4 tRNA(Asn) + tRNA(Asp) + 4 tRNA(Cys) + 6 tRNA(Gln) + 6 tRNA(Glu) + 7 tRNA(Gly) + 2 tRNA(His) + 6 tRNA(Ile) + 5 tRNA(Leu) + 19 tRNA(Lys) + 2 tRNA(Met) + 2 tRNA(Phe) + 4 tRNA(Pro) + 8 tRNA(Ser) + 9 tRNA(Thr) + 3 tRNA(Tyr) + 11 tRNA(Val) + YIL052C_peptide  (cytoplasm)

21071. r_YIL069C_peptide_translation
   546 H2O + 273 ATP + 273 GTP + 13 Ala-tRNA(Ala) + 14 Arg-tRNA(Arg) + 6 Asn-tRNA(Asn) + 6 Asp-tRNA(Asp) + 5 Gln-tRNA(Gln) + 8 Glu-tRNA(Glu) + 9 Gly-tRNA(Gly) + His-tRNA(His) + 3 Ile-tRNA(Ile) + 9 Leu-tRNA(Leu) + 19 Lys-tRNA(Lys) + 2 Met-tRNA(Met) + 7 Phe-tRNA(Phe) + 3 Pro-tRNA(Pro) + 7 Ser-tRNA(Ser) + 5 Thr-tRNA(Thr) + 4 Tyr-tRNA(Tyr) + 15 Val-tRNA(Val) => 546 H+ + 546 phosphate + 273 ADP + 273 GDP + 13 tRNA(Ala) + 14 tRNA(Arg) + 6 tRNA(Asn) + 6 tRNA(Asp) + 5 tRNA(Gln) + 8 tRNA(Glu) + 9 tRNA(Gly) + tRNA(His) + 3 tRNA(Ile) + 9 tRNA(Leu) + 19 tRNA(Lys) + 2 tRNA(Met) + 7 tRNA(Phe) + 3 tRNA(Pro) + 7 tRNA(Ser) + 5 tRNA(Thr) + 4 tRNA(Tyr) + 15 tRNA(Val) + YIL069C_peptide  (cytoplasm)

21072. r_YIL075C_peptide_translation
   3786 H2O + 1893 ATP + 1893 GTP + 88 Ala-tRNA(Ala) + 33 Arg-tRNA(Arg) + 52 Asn-tRNA(Asn) + 58 Asp-tRNA(Asp) + 8 Cys-tRNA(Cys) + 31 Gln-tRNA(Gln) + 60 Glu-tRNA(Glu) + 60 Gly-tRNA(Gly) + 12 His-tRNA(His) + 55 Ile-tRNA(Ile) + 104 Leu-tRNA(Leu) + 75 Lys-tRNA(Lys) + 22 Met-tRNA(Met) + 38 Phe-tRNA(Phe) + 28 Pro-tRNA(Pro) + 68 Ser-tRNA(Ser) + 56 Thr-tRNA(Thr) + 5 Trp-tRNA(Trp) + 34 Tyr-tRNA(Tyr) + 59 Val-tRNA(Val) => 3786 H+ + 3786 phosphate + 1893 ADP + 1893 GDP + 88 tRNA(Ala) + 33 tRNA(Arg) + 52 tRNA(Asn) + 58 tRNA(Asp) + 8 tRNA(Cys) + 31 tRNA(Gln) + 60 tRNA(Glu) + 60 tRNA(Gly) + 12 tRNA(His) + 55 tRNA(Ile) + 104 tRNA(Leu) + 75 tRNA(Lys) + 22 tRNA(Met) + 38 tRNA(Phe) + 28 tRNA(Pro) + 68 tRNA(Ser) + 56 tRNA(Thr) + 5 tRNA(Trp) + 34 tRNA(Tyr) + 59 tRNA(Val) + YIL075C_peptide  (cytoplasm)

21073. r_YIL091C_peptide_translation
   2890 H2O + 1445 ATP + 1445 GTP + 23 Ala-tRNA(Ala) + 47 Arg-tRNA(Arg) + 37 Asn-tRNA(Asn) + 65 Asp-tRNA(Asp) + 3 Cys-tRNA(Cys) + 31 Gln-tRNA(Gln) + 57 Glu-tRNA(Glu) + 36 Gly-tRNA(Gly) + 18 His-tRNA(His) + 57 Ile-tRNA(Ile) + 51 Leu-tRNA(Leu) + 63 Lys-tRNA(Lys) + 10 Met-tRNA(Met) + 36 Phe-tRNA(Phe) + 25 Pro-tRNA(Pro) + 58 Ser-tRNA(Ser) + 27 Thr-tRNA(Thr) + 2 Trp-tRNA(Trp) + 35 Tyr-tRNA(Tyr) + 41 Val-tRNA(Val) => 2890 H+ + 2890 phosphate + 1445 ADP + 1445 GDP + 23 tRNA(Ala) + 47 tRNA(Arg) + 37 tRNA(Asn) + 65 tRNA(Asp) + 3 tRNA(Cys) + 31 tRNA(Gln) + 57 tRNA(Glu) + 36 tRNA(Gly) + 18 tRNA(His) + 57 tRNA(Ile) + 51 tRNA(Leu) + 63 tRNA(Lys) + 10 tRNA(Met) + 36 tRNA(Phe) + 25 tRNA(Pro) + 58 tRNA(Ser) + 27 tRNA(Thr) + 2 tRNA(Trp) + 35 tRNA(Tyr) + 41 tRNA(Val) + YIL091C_peptide  (cytoplasm)

21074. r_YIL133C_peptide_translation
   802 H2O + 401 ATP + 401 GTP + 24 Ala-tRNA(Ala) + 16 Arg-tRNA(Arg) + 5 Asn-tRNA(Asn) + 5 Asp-tRNA(Asp) + 4 Gln-tRNA(Gln) + 10 Glu-tRNA(Glu) + 13 Gly-tRNA(Gly) + 4 His-tRNA(His) + 5 Ile-tRNA(Ile) + 18 Leu-tRNA(Leu) + 26 Lys-tRNA(Lys) + 3 Met-tRNA(Met) + 9 Phe-tRNA(Phe) + 8 Pro-tRNA(Pro) + 11 Ser-tRNA(Ser) + 8 Thr-tRNA(Thr) + Trp-tRNA(Trp) + 8 Tyr-tRNA(Tyr) + 22 Val-tRNA(Val) => 802 H+ + 802 phosphate + 401 ADP + 401 GDP + 24 tRNA(Ala) + 16 tRNA(Arg) + 5 tRNA(Asn) + 5 tRNA(Asp) + 4 tRNA(Gln) + 10 tRNA(Glu) + 13 tRNA(Gly) + 4 tRNA(His) + 5 tRNA(Ile) + 18 tRNA(Leu) + 26 tRNA(Lys) + 3 tRNA(Met) + 9 tRNA(Phe) + 8 tRNA(Pro) + 11 tRNA(Ser) + 8 tRNA(Thr) + tRNA(Trp) + 8 tRNA(Tyr) + 22 tRNA(Val) + YIL133C_peptide  (cytoplasm)

21075. r_YIL148W_peptide_translation
   518 H2O + 259 ATP + 259 GTP + 5 Ala-tRNA(Ala) + 10 Arg-tRNA(Arg) + 5 Asn-tRNA(Asn) + 7 Asp-tRNA(Asp) + 5 Cys-tRNA(Cys) + 7 Gln-tRNA(Gln) + 6 Glu-tRNA(Glu) + 7 Gly-tRNA(Gly) + 2 His-tRNA(His) + 9 Ile-tRNA(Ile) + 14 Leu-tRNA(Leu) + 17 Lys-tRNA(Lys) + 2 Met-tRNA(Met) + 2 Phe-tRNA(Phe) + 6 Pro-tRNA(Pro) + 8 Ser-tRNA(Ser) + 9 Thr-tRNA(Thr) + 3 Tyr-tRNA(Tyr) + 5 Val-tRNA(Val) => 518 H+ + 518 phosphate + 259 ADP + 259 GDP + 5 tRNA(Ala) + 10 tRNA(Arg) + 5 tRNA(Asn) + 7 tRNA(Asp) + 5 tRNA(Cys) + 7 tRNA(Gln) + 6 tRNA(Glu) + 7 tRNA(Gly) + 2 tRNA(His) + 9 tRNA(Ile) + 14 tRNA(Leu) + 17 tRNA(Lys) + 2 tRNA(Met) + 2 tRNA(Phe) + 6 tRNA(Pro) + 8 tRNA(Ser) + 9 tRNA(Thr) + 3 tRNA(Tyr) + 5 tRNA(Val) + YIL148W_peptide  (cytoplasm)

21076. r_YIR012W_peptide_translation
   1730 H2O + 865 ATP + 865 GTP + 24 Ala-tRNA(Ala) + 5 Arg-tRNA(Arg) + 22 Asn-tRNA(Asn) + 27 Asp-tRNA(Asp) + 11 Cys-tRNA(Cys) + 20 Gln-tRNA(Gln) + 38 Glu-tRNA(Glu) + 37 Gly-tRNA(Gly) + 12 His-tRNA(His) + 23 Ile-tRNA(Ile) + 38 Leu-tRNA(Leu) + 18 Lys-tRNA(Lys) + 13 Met-tRNA(Met) + 20 Phe-tRNA(Phe) + 13 Pro-tRNA(Pro) + 32 Ser-tRNA(Ser) + 30 Thr-tRNA(Thr) + 8 Trp-tRNA(Trp) + 5 Tyr-tRNA(Tyr) + 36 Val-tRNA(Val) => 1730 H+ + 1730 phosphate + 865 ADP + 865 GDP + 24 tRNA(Ala) + 5 tRNA(Arg) + 22 tRNA(Asn) + 27 tRNA(Asp) + 11 tRNA(Cys) + 20 tRNA(Gln) + 38 tRNA(Glu) + 37 tRNA(Gly) + 12 tRNA(His) + 23 tRNA(Ile) + 38 tRNA(Leu) + 18 tRNA(Lys) + 13 tRNA(Met) + 20 tRNA(Phe) + 13 tRNA(Pro) + 32 tRNA(Ser) + 30 tRNA(Thr) + 8 tRNA(Trp) + 5 tRNA(Tyr) + 36 tRNA(Val) + YIR012W_peptide  (cytoplasm)

21077. r_YIR026C_peptide_translation
   1462 H2O + 731 ATP + 731 GTP + 19 Ala-tRNA(Ala) + 16 Arg-tRNA(Arg) + 16 Asn-tRNA(Asn) + 20 Asp-tRNA(Asp) + 9 Cys-tRNA(Cys) + 17 Gln-tRNA(Gln) + 24 Glu-tRNA(Glu) + 22 Gly-tRNA(Gly) + 10 His-tRNA(His) + 23 Ile-tRNA(Ile) + 28 Leu-tRNA(Leu) + 31 Lys-tRNA(Lys) + 10 Met-tRNA(Met) + 20 Phe-tRNA(Phe) + 19 Pro-tRNA(Pro) + 33 Ser-tRNA(Ser) + 12 Thr-tRNA(Thr) + 4 Trp-tRNA(Trp) + 10 Tyr-tRNA(Tyr) + 22 Val-tRNA(Val) => 1462 H+ + 1462 phosphate + 731 ADP + 731 GDP + 19 tRNA(Ala) + 16 tRNA(Arg) + 16 tRNA(Asn) + 20 tRNA(Asp) + 9 tRNA(Cys) + 17 tRNA(Gln) + 24 tRNA(Glu) + 22 tRNA(Gly) + 10 tRNA(His) + 23 tRNA(Ile) + 28 tRNA(Leu) + 31 tRNA(Lys) + 10 tRNA(Met) + 20 tRNA(Phe) + 19 tRNA(Pro) + 33 tRNA(Ser) + 12 tRNA(Thr) + 4 tRNA(Trp) + 10 tRNA(Tyr) + 22 tRNA(Val) + YIR026C_peptide  (cytoplasm)

21078. r_YJL001W_peptide_translation
   866 H2O + 433 ATP + 433 GTP + 17 Ala-tRNA(Ala) + 8 Arg-tRNA(Arg) + 8 Asn-tRNA(Asn) + 14 Asp-tRNA(Asp) + 4 Cys-tRNA(Cys) + 6 Gln-tRNA(Gln) + 12 Glu-tRNA(Glu) + 20 Gly-tRNA(Gly) + 4 His-tRNA(His) + 17 Ile-tRNA(Ile) + 14 Leu-tRNA(Leu) + 14 Lys-tRNA(Lys) + 5 Met-tRNA(Met) + 6 Phe-tRNA(Phe) + 4 Pro-tRNA(Pro) + 16 Ser-tRNA(Ser) + 17 Thr-tRNA(Thr) + 2 Trp-tRNA(Trp) + 12 Tyr-tRNA(Tyr) + 16 Val-tRNA(Val) => 866 H+ + 866 phosphate + 433 ADP + 433 GDP + 17 tRNA(Ala) + 8 tRNA(Arg) + 8 tRNA(Asn) + 14 tRNA(Asp) + 4 tRNA(Cys) + 6 tRNA(Gln) + 12 tRNA(Glu) + 20 tRNA(Gly) + 4 tRNA(His) + 17 tRNA(Ile) + 14 tRNA(Leu) + 14 tRNA(Lys) + 5 tRNA(Met) + 6 tRNA(Phe) + 4 tRNA(Pro) + 16 tRNA(Ser) + 17 tRNA(Thr) + 2 tRNA(Trp) + 12 tRNA(Tyr) + 16 tRNA(Val) + YJL001W_peptide  (cytoplasm)

21079. r_YJL010C_peptide_translation
   2670 H2O + 1335 ATP + 1335 GTP + 32 Ala-tRNA(Ala) + 38 Arg-tRNA(Arg) + 30 Asn-tRNA(Asn) + 37 Asp-tRNA(Asp) + 5 Cys-tRNA(Cys) + 28 Gln-tRNA(Gln) + 62 Glu-tRNA(Glu) + 21 Gly-tRNA(Gly) + 15 His-tRNA(His) + 40 Ile-tRNA(Ile) + 72 Leu-tRNA(Leu) + 64 Lys-tRNA(Lys) + 18 Met-tRNA(Met) + 33 Phe-tRNA(Phe) + 19 Pro-tRNA(Pro) + 51 Ser-tRNA(Ser) + 35 Thr-tRNA(Thr) + 7 Trp-tRNA(Trp) + 22 Tyr-tRNA(Tyr) + 38 Val-tRNA(Val) => 2670 H+ + 2670 phosphate + 1335 ADP + 1335 GDP + 32 tRNA(Ala) + 38 tRNA(Arg) + 30 tRNA(Asn) + 37 tRNA(Asp) + 5 tRNA(Cys) + 28 tRNA(Gln) + 62 tRNA(Glu) + 21 tRNA(Gly) + 15 tRNA(His) + 40 tRNA(Ile) + 72 tRNA(Leu) + 64 tRNA(Lys) + 18 tRNA(Met) + 33 tRNA(Phe) + 19 tRNA(Pro) + 51 tRNA(Ser) + 35 tRNA(Thr) + 7 tRNA(Trp) + 22 tRNA(Tyr) + 38 tRNA(Val) + YJL010C_peptide  (cytoplasm)

21080. r_YJL033W_peptide_translation
   3086 H2O + 1543 ATP + 1543 GTP + 53 Ala-tRNA(Ala) + 37 Arg-tRNA(Arg) + 20 Asn-tRNA(Asn) + 56 Asp-tRNA(Asp) + 5 Cys-tRNA(Cys) + 40 Gln-tRNA(Gln) + 66 Glu-tRNA(Glu) + 39 Gly-tRNA(Gly) + 16 His-tRNA(His) + 46 Ile-tRNA(Ile) + 76 Leu-tRNA(Leu) + 84 Lys-tRNA(Lys) + 19 Met-tRNA(Met) + 30 Phe-tRNA(Phe) + 28 Pro-tRNA(Pro) + 52 Ser-tRNA(Ser) + 44 Thr-tRNA(Thr) + 2 Trp-tRNA(Trp) + 18 Tyr-tRNA(Tyr) + 40 Val-tRNA(Val) => 3086 H+ + 3086 phosphate + 1543 ADP + 1543 GDP + 53 tRNA(Ala) + 37 tRNA(Arg) + 20 tRNA(Asn) + 56 tRNA(Asp) + 5 tRNA(Cys) + 40 tRNA(Gln) + 66 tRNA(Glu) + 39 tRNA(Gly) + 16 tRNA(His) + 46 tRNA(Ile) + 76 tRNA(Leu) + 84 tRNA(Lys) + 19 tRNA(Met) + 30 tRNA(Phe) + 28 tRNA(Pro) + 52 tRNA(Ser) + 44 tRNA(Thr) + 2 tRNA(Trp) + 18 tRNA(Tyr) + 40 tRNA(Val) + YJL033W_peptide  (cytoplasm)

21081. r_YJL050W_peptide_translation
   4298 H2O + 2149 ATP + 2149 GTP + 61 Ala-tRNA(Ala) + 58 Arg-tRNA(Arg) + 49 Asn-tRNA(Asn) + 66 Asp-tRNA(Asp) + 12 Cys-tRNA(Cys) + 34 Gln-tRNA(Gln) + 99 Glu-tRNA(Glu) + 59 Gly-tRNA(Gly) + 24 His-tRNA(His) + 73 Ile-tRNA(Ile) + 94 Leu-tRNA(Leu) + 91 Lys-tRNA(Lys) + 33 Met-tRNA(Met) + 42 Phe-tRNA(Phe) + 46 Pro-tRNA(Pro) + 66 Ser-tRNA(Ser) + 47 Thr-tRNA(Thr) + 8 Trp-tRNA(Trp) + 30 Tyr-tRNA(Tyr) + 82 Val-tRNA(Val) => 4298 H+ + 4298 phosphate + 2149 ADP + 2149 GDP + 61 tRNA(Ala) + 58 tRNA(Arg) + 49 tRNA(Asn) + 66 tRNA(Asp) + 12 tRNA(Cys) + 34 tRNA(Gln) + 99 tRNA(Glu) + 59 tRNA(Gly) + 24 tRNA(His) + 73 tRNA(Ile) + 94 tRNA(Leu) + 91 tRNA(Lys) + 33 tRNA(Met) + 42 tRNA(Phe) + 46 tRNA(Pro) + 66 tRNA(Ser) + 47 tRNA(Thr) + 8 tRNA(Trp) + 30 tRNA(Tyr) + 82 tRNA(Val) + YJL050W_peptide  (cytoplasm)

21082. r_YJL069C_peptide_translation
   2382 H2O + 1191 ATP + 1191 GTP + 27 Ala-tRNA(Ala) + 20 Arg-tRNA(Arg) + 43 Asn-tRNA(Asn) + 49 Asp-tRNA(Asp) + 6 Cys-tRNA(Cys) + 27 Gln-tRNA(Gln) + 39 Glu-tRNA(Glu) + 38 Gly-tRNA(Gly) + 17 His-tRNA(His) + 33 Ile-tRNA(Ile) + 53 Leu-tRNA(Leu) + 34 Lys-tRNA(Lys) + 10 Met-tRNA(Met) + 21 Phe-tRNA(Phe) + 21 Pro-tRNA(Pro) + 56 Ser-tRNA(Ser) + 42 Thr-tRNA(Thr) + 10 Trp-tRNA(Trp) + 15 Tyr-tRNA(Tyr) + 34 Val-tRNA(Val) => 2382 H+ + 2382 phosphate + 1191 ADP + 1191 GDP + 27 tRNA(Ala) + 20 tRNA(Arg) + 43 tRNA(Asn) + 49 tRNA(Asp) + 6 tRNA(Cys) + 27 tRNA(Gln) + 39 tRNA(Glu) + 38 tRNA(Gly) + 17 tRNA(His) + 33 tRNA(Ile) + 53 tRNA(Leu) + 34 tRNA(Lys) + 10 tRNA(Met) + 21 tRNA(Phe) + 21 tRNA(Pro) + 56 tRNA(Ser) + 42 tRNA(Thr) + 10 tRNA(Trp) + 15 tRNA(Tyr) + 34 tRNA(Val) + YJL069C_peptide  (cytoplasm)

21083. r_YJL109C_peptide_translation
   7082 H2O + 3541 ATP + 3541 GTP + 95 Ala-tRNA(Ala) + 69 Arg-tRNA(Arg) + 103 Asn-tRNA(Asn) + 83 Asp-tRNA(Asp) + 16 Cys-tRNA(Cys) + 48 Gln-tRNA(Gln) + 126 Glu-tRNA(Glu) + 41 Gly-tRNA(Gly) + 23 His-tRNA(His) + 141 Ile-tRNA(Ile) + 257 Leu-tRNA(Leu) + 127 Lys-tRNA(Lys) + 25 Met-tRNA(Met) + 95 Phe-tRNA(Phe) + 45 Pro-tRNA(Pro) + 187 Ser-tRNA(Ser) + 116 Thr-tRNA(Thr) + 10 Trp-tRNA(Trp) + 44 Tyr-tRNA(Tyr) + 119 Val-tRNA(Val) => 7082 H+ + 7082 phosphate + 3541 ADP + 3541 GDP + 95 tRNA(Ala) + 69 tRNA(Arg) + 103 tRNA(Asn) + 83 tRNA(Asp) + 16 tRNA(Cys) + 48 tRNA(Gln) + 126 tRNA(Glu) + 41 tRNA(Gly) + 23 tRNA(His) + 141 tRNA(Ile) + 257 tRNA(Leu) + 127 tRNA(Lys) + 25 tRNA(Met) + 95 tRNA(Phe) + 45 tRNA(Pro) + 187 tRNA(Ser) + 116 tRNA(Thr) + 10 tRNA(Trp) + 44 tRNA(Tyr) + 119 tRNA(Val) + YJL109C_peptide  (cytoplasm)

21084. r_YJL122W_peptide_translation
   706 H2O + 353 ATP + 353 GTP + 13 Ala-tRNA(Ala) + 9 Arg-tRNA(Arg) + 12 Asn-tRNA(Asn) + 8 Asp-tRNA(Asp) + 7 Gln-tRNA(Gln) + 10 Glu-tRNA(Glu) + 9 Gly-tRNA(Gly) + 3 His-tRNA(His) + 8 Ile-tRNA(Ile) + 19 Leu-tRNA(Leu) + 23 Lys-tRNA(Lys) + 3 Met-tRNA(Met) + 3 Phe-tRNA(Phe) + 6 Pro-tRNA(Pro) + 21 Ser-tRNA(Ser) + 11 Thr-tRNA(Thr) + Trp-tRNA(Trp) + 2 Tyr-tRNA(Tyr) + 8 Val-tRNA(Val) => 706 H+ + 706 phosphate + 353 ADP + 353 GDP + 13 tRNA(Ala) + 9 tRNA(Arg) + 12 tRNA(Asn) + 8 tRNA(Asp) + 7 tRNA(Gln) + 10 tRNA(Glu) + 9 tRNA(Gly) + 3 tRNA(His) + 8 tRNA(Ile) + 19 tRNA(Leu) + 23 tRNA(Lys) + 3 tRNA(Met) + 3 tRNA(Phe) + 6 tRNA(Pro) + 21 tRNA(Ser) + 11 tRNA(Thr) + tRNA(Trp) + 2 tRNA(Tyr) + 8 tRNA(Val) + YJL122W_peptide  (cytoplasm)